One subsystem of SRR22360815_bin.18 (ParkinsonLab/Chicken_microbiome), a genome-scale metabolic model of an organism or community that the file does not name: 9 reactions.
The model file names no subsystems; reactions are grouped by the subsystem or pathway that their identifiers have in BiGG, VMH, KEGG or MetaCyc, so a group may be only a fragment of its pathway.

reaction | equation | compartment | EC | gene rule | PMID
CTP: 2-C-Methyl-D-erythritol 4-phosphate cytidylyltransferase | CTP + 2-C-methyl-D-erythritol4-phosphate ⇌ PPi + 4--cytidine5-diphospho-2-C-methyl-D-erythritol | cytosol | 2.7.7.60 | - | -
ATP:4-(Cytidine 5'-diphospho)-2-C-methyl-D-erythritol 2-phosphotransferase | ATP + 4--cytidine5-diphospho-2-C-methyl-D-erythritol → H+ + ADP + 2-phospho-4--cytidine5-diphospho-2-C-methyl-D-erythritol | cytosol | 2.7.1.148 | - | -
2-Phospho-4-(cytidine 5'-diphospho)-2-C-methyl-D-erythritol CMP-lyase (cyclizing) | 2-phospho-4--cytidine5-diphospho-2-C-methyl-D-erythritol → CMP + 2-C-methyl-D-erythritol2-4-cyclodiphosphate | cytosol | 4.6.1.12 | - | -
1-Deoxy-D-xylulose-5-phosphate isomeroreductase | NADP + 2-C-methyl-D-erythritol4-phosphate ⇌ H+ + NADPH + 1-deoxy-D-xylulose5-phosphate | cytosol | 1.1.1.267 | - | -
dimethyallyl diphosphate:NADP+ oxidoreductase | H+ + NADPH + 1-Hydroxy-2-methyl-2-butenyl 4-diphosphate → H2O + NADP + DMAPP | cytosol | 1.17.7.4, 1.17.1.2 | - | -
Dimethylallyl-diphosphate:isopentenyl-diphosphate | Isopentenyldiphosphate + DMAPP ⇌ PPi + H+ + Geranyldiphosphate | cytosol | 2.5.1.1 | - | -
Geranyl-diphosphate:isopentenyl-diphosphate geranyltrans-transferase | Isopentenyldiphosphate + Geranyldiphosphate → PPi + H+ + Farnesyldiphosphate | cytosol | 2.5.1.10 | - | -
Undecaprenyl diphosphate synthase | 8 Isopentenyldiphosphate + Farnesyldiphosphate → 8 PPi + 8 H+ + Bactoprenyl diphosphate | cytosol | 2.5.1.31 | - | -
isopentenyl-diphosphate:NAD+ oxidoreductase | H+ + NADH + 1-Hydroxy-2-methyl-2-butenyl 4-diphosphate → H2O + NAD + Isopentenyldiphosphate | cytosol | 1.17.7.4, 1.17.1.2 | - | -

Subsystem: Terpenoid backbone biosynthesis